Thiamine metabolism in Liquorilactobacillus sucicola DSM 21376 = JCM 15457
Subsystem of Lactobacillus sucicola DSM 21376 = JCM 15457 (Tjmoutinho/Lactobacillus), a genome-scale metabolic model of Liquorilactobacillus sucicola DSM 21376 = JCM 15457. It holds 5 reactions and 4 genes.
The model file names no subsystems; reactions are grouped by the subsystem or pathway that their identifiers have in BiGG, VMH, KEGG or MetaCyc, so a group may be only a fragment of its pathway.

reaction | equation | compartment | EC | gene rule | PMID
ATP:thiamine diphosphotransferase | ATP + Thiamin <=> AMP + TPP + H+ | cytosol | 2.7.6.2 | 1423806_._3_._peg_._1800 | -
ATP:thiamin-phosphate phosphotransferase | ATP + H+ + Thiamine phosphate <=> ADP + TPP | cytosol | 2.7.4.16 | 1423806_._3_._peg_._1410 | -
Thiamin hydrolase | H2O + Thiamin => H+ + Toxopyrimidine + 4-Methyl-5--2-hydroxyethyl-thiazole | cytosol | 3.5.99.2 | 1423806_._3_._peg_._44 | -
ATP:4-amino-5-hydroxymethyl-2-methylpyrimidine 5-phosphotransferase | ATP + Toxopyrimidine <=> ADP + H+ + 4-Amino-5-phosphomethyl-2-methylpyrimidine | cytosol | 2.7.1.49 | 1423806_._3_._peg_._2158 | -
ATP:4-amino-2-methyl-5-phosphomethylpyrimidine phosphotransferase | ATP + H+ + 4-Amino-5-phosphomethyl-2-methylpyrimidine <=> ADP + 4-Amino-2-methyl-5-diphosphomethylpyrimidine | cytosol | 2.7.4.7 | 1423806_._3_._peg_._2158 | -